Pyruvate metabolism in Staphylococcus aureus M1291
Subsystem of AGORA2 Staphylococcus aureus M1291, a genome-scale metabolic model of Staphylococcus aureus M1291, version 2.01. It holds 22 reactions and 26 genes.

reaction | equation | compartment | EC | gene rule | PMID
aldehyde dehydrogenase (aminoacetaldehyde, nad[c]) | Aminoacetaldehyde + H2O + NAD+ ⇌ Glycine + 2 H+ + NADH | cytosol | 1.2.1.3 | U7M_RS14140 or U7M_RS13245 | -
acetoin dehydrogenase | (R)-Acetoin + NAD+ → Diacetyl + H+ + NADH | cytosol | 1.1.1.5 | U7M_RS04395 | -
2-Oxogluterate synthase | CO2 + NADH + Succinyl-CoA → 2-Oxoglutarate + CoA + NAD+ | cytosol | 1.2.4.2, 1.8.1.4, 2.3.1.61 | U7M_RS10565 or U7M_RS10560 | -
alcohol dehydrogenase (glycerol) | D-Glyceraldehyde + H+ + NADH ⇌ Glycerol + NAD+ | cytosol | 1.1.1.1 | U7M_RS04505 or U7M_RS06695 | -
Dihydroxyacetone phosphotransferase | glycerone + Phosphoenolpyruvate → Dihydroxyacetone phosphate + Pyruvate | cytosol | 2.7.1.121 | U7M_RS06920 or U7M_RS06920 or U7M_RS06915 or U7M_RS06910 | -
D-Lactate Dehydrogenase | D-lactate + NAD+ ⇌ H+ + NADH + Pyruvate | cytosol | 1.1.1.28 | U7M_RS16275 or U7M_RS16095 | -
pyruvate formate lyase | CoA + Pyruvate → Acetyl-CoA + Formate | cytosol | 2.3.1.54 | U7M_RS04880 or U7M_RS04885 | -
acetaldehyde dehydrogenase (acetylating) | Acetaldehyde + CoA + NAD+ ⇌ Acetyl-CoA + H+ + NADH | cytosol | 1.2.1.10 | U7M_RS04505 | -
Acetyl-CoA:carbon-dioxide ligase (ADP-forming) | Acetyl-CoA + Carboxybiotin-carboxyl-carrier protein → Holocarboxylase (biotin covalent bound to Lys residue of apoC) + Malonyl-CoA | cytosol | 6.4.1.2 | U7M_RS11980 and U7M_RS11975 | -
phosphotransacetylase | Acetyl-CoA + phosphate ⇌ Acetyl phosphate + CoA | cytosol | 2.3.1.8 | U7M_RS06610 | -
acetate kinase | Acetate + ATP ⇌ Acetyl phosphate + ADP | cytosol | 2.7.2.1 | U7M_RS12030 | -
acylphosphatase (2) | Acetyl phosphate + H2O → Acetate + H+ + phosphate | cytosol | 3.6.1.7 | U7M_RS10520 | -
pyruvate oxidase | H2O + Pyruvate + Ubiquinone-8 → Acetate + CO2 + Ubiquinol-8 | cytosol | 1.2.2.2 | U7M_RS16175 or U7M_RS16175 | -
pyruvate decarboxylase | H+ + Pyruvate → Acetaldehyde + CO2 | cytosol | 4.1.1.1 | U7M_RS04700 | -
Hydroxyacylglutathione Hydrolase | H2O + (R)-S-lactoylglutathionate(1-) → Reduced glutathione + H+ + D-lactate | cytosol | 3.1.2.6 | U7M_RS11195 | -
D-Lactate dehydrogenase irreversible | 2 Ferricytochrome c + D-lactate → 2 Ferrocytochrome C + 2 H+ + Pyruvate | cytosol | 1.1.2.4, 1.1.2.5 | U7M_RS16275 or U7M_RS16095 | -
D-lactate dehydrogenase | D-lactate + Ubiquinone-8 → Pyruvate + Ubiquinol-8 | cytosol | 1.1.2.4 | U7M_RS16095 or U7M_RS16275 | -
Lactaldehyde Dehydrogenase | H2O + (S)-lactaldehyde + NAD+ → 2 H+ + L-lactate + NADH | cytosol | 1.2.1.22 | U7M_RS04600 | -
L-Lactate dehydrogenase, irreversible | 2 Ferricytochrome c + L-lactate → 2 Ferrocytochrome C + 2 H+ + Pyruvate | cytosol | - | U7M_RS16490 or U7M_RS04955 | -
L-Lactate dehydrogenase (ubiquinone) | L-lactate + Ubiquinone-8 → Pyruvate + Ubiquinol-8 | cytosol | 1.1.2.3 | U7M_RS16490 or U7M_RS04955 | -
L-Lactate dehydrogenase (menaquinone) | L-lactate + Menaquinone 8 → Menaquinol 8 + Pyruvate | cytosol | 1.1.2.3 | U7M_RS04955 or U7M_RS16490 | -
Malic Enzyme (NADP) | L-malate + NADP+ → CO2 + NADPH + Pyruvate | cytosol | 1.1.1.40 | U7M_RS11985 | -